Nitrogen metabolism in Gardnerella sp. 26-12
Subsystem of 1841133.4 (emmamglass/bacterialvaginosis_interactions), a genome-scale metabolic model of Gardnerella sp. 26-12. It holds 3 reactions and 5 genes.
The model file names no subsystems; reactions are grouped by the subsystem or pathway that their identifiers have in BiGG, VMH, KEGG or MetaCyc, so a group may be only a fragment of its pathway.
Identifiers like gva:HMPREF0424_0918 are KEGG genes, often of other species, which seem to stand in for this genome's matching genes.

reaction | equation | compartment | EC | gene rule | PMID
rxn01016_c: ATP:carbamate phosphotransferase | Carbamate + ATP <=> ADP + Carbamoylphosphate | cytosol | 2.7.2.2 | gva:HMPREF0424_0918 or gva:HMPREF0424_0917 or haxi:HAALTHF_04080n | -
rxn06874_c: reduced ferredoxin:dinitrogen oxidoreductase (ATP-hydrolysing) | N2 + 16 H2O + 16 ATP + 8 Reducedferredoxin <=> H2 + 16 ADP + 16 Phosphate + 2 NH3 + 6 H+ + 8 Oxidizedferredoxin | cytosol | 1.18.6.1 | mdv:C5Q96_04625 | -
rxn14028_c: ammonium-hydroxide:NADP+ oxidoreductase | Nitrite + 3 NADH + 4 H+ => NH4OH + H2O + 3 NAD | cytosol | 1.7.1.4 | mah:MEALZ_2286 | -

Genes: gva:HMPREF0424_0918, gva:HMPREF0424_0917, haxi:HAALTHF_04080n, mdv:C5Q96_04625, mah:MEALZ_2286